Cardiolipin Biosynthesis CL(i-12:0/i-12:0/16:0/21:0) (SMP0375893)

Organism: Homo sapiens
Category: Metabolite Pathway / Metabolic

Description
Cardiolipin (CL) is an important component of the inner mitochondrial membrane where it constitutes about 20% of the total lipid composition. It is essential for the optimal function of numerous enzymes that are involved in mitochondrial energy metabolism (Wikipedia). Cardiolipin biosynthesis occurs mainly in the mitochondria, but there also exists an alternative synthesis route for CDP-diacylglycerol that takes place in the endoplasmic reticulum. This second route may supplement this pathway. All membrane-localized enzymes are coloured dark green in the image. First, dihydroxyacetone phosphate (or glycerone phosphate) from glycolysis is used by the cytosolic enzyme glycerol-3-phosphate dehydrogenase [NAD(+)] to synthesize sn-glycerol 3-phosphate. Second, the mitochondrial outer membrane enzyme glycerol-3-phosphate acyltransferase esterifies an acyl-group to the sn-1 position of sn-glycerol 3-phosphate to form 1-acyl-sn-glycerol 3-phosphate (lysophosphatidic acid or LPA). Third, the enzyme 1-acyl-sn-glycerol-3-phosphate acyltransferase converts LPA into phosphatidic acid (PA or 1,2-diacyl-sn-glycerol 3-phosphate) by esterifying an acyl-group to the sn-2 position of the glycerol backbone. PA is then transferred to the inner mitochondrial membrane to continue cardiolipin synthesis. Fourth, magnesium-dependent phosphatidate cytidylyltransferase catalyzes the conversion of PA into CDP-diacylglycerol. Fifth, CDP-diacylglycerol--glycerol-3-phosphate 3-phosphatidyltransferase synthesizes phosphatidylglycerophosphate (PGP). Sixth, phosphatidylglycerophosphatase and protein-tyrosine phosphatase dephosphorylates PGP to form phosphatidylglycerol (PG). Last, cardiolipin synthase catalyzes the synthesis of cardiolipin by transferring a phosphatidyl group from a second CDP-diacylglycerol to PG. It requires a divalent metal cation cofactor.

Reactions among these elements
1. Dihydroxyacetone phosphate + NADH => Glycerol 3-phosphate + NAD; enzyme: Glycerol-3-phosphate dehydrogenase [NAD(+)], cytoplasmic (GPD1)
2. Isododecanoyl-CoA + Glycerol 3-phosphate => Coenzyme A + LysoPA(i-12:0/0:0); enzyme: Glycerol-3-phosphate acyltransferase (GPAM)
3. LysoPA(i-12:0/0:0) + Isododecanoyl-CoA => PA(i-12:0/i-12:0) + Coenzyme A; enzyme: 1-Acyl-sn-glycerol-3-phosphate acyltransferase epsilon (AGPAT5)
4. Cytidine triphosphate + PA(i-12:0/i-12:0) => Pyrophosphate + CDP-DG(i-12:0/i-12:0); enzyme: Phosphatidate cytidylyltransferase 2 (CDS2)
5. CDP-DG(i-12:0/i-12:0) + Glycerol 3-phosphate => PGP(i-12:0/i-12:0) + Cytidine monophosphate; enzyme: CDP-diacylglycerol--glycerol-3-phosphate 3-phosphatidyltransferase, mitochondrial (PGS1)

Proteins
Glycerol-3-phosphate dehydrogenase [NAD(+)], cytoplasmic (GPD1, P21695); 1-Acyl-sn-glycerol-3-phosphate acyltransferase epsilon (AGPAT5, Q9NUQ2); Phosphatidate cytidylyltransferase 2 (CDS2, O95674); CDP-diacylglycerol--glycerol-3-phosphate 3-phosphatidyltransferase, mitochondrial (PGS1, Q32NB8); Phosphatidylglycerophosphatase and protein-tyrosine phosphatase 1 (PTPMT1, Q8WUK0); Cardiolipin synthase (CRLS1, Q9UJA2); Glycerol-3-phosphate acyltransferase

Genes in the diagram
GPAM

Metabolites
CDP-DG(i-12:0/i-12:0); Coenzyme A; Cytidine monophosphate; Cytidine triphosphate; Dihydroxyacetone phosphate; Glycerol 3-phosphate; Hydrogen Ion; Isododecanoyl-CoA; LysoPA(i-12:0/0:0); NAD; NADH; PA(i-12:0/i-12:0); PG(16:0/16:0); PGP(i-12:0/i-12:0); Phosphate; Pyrophosphate; Water

References
PMID 16678169, PMID 21173190, PMID 22409430, PMID 18238778, PMID 16460752, PMID 24549054, PMID 7772607, PMID 14702039, PMID 17974005